Glycerophospholipid metabolism in Proteus mirabilis HI4320
Subsystem of Proteus_mirabilis_HI4320_SEED_model (emmamglass/reconstructor), a genome-scale metabolic model of Proteus mirabilis HI4320. It holds 10 reactions and 11 genes.
The model file names no subsystems; reactions are grouped by the subsystem or pathway that their identifiers have in BiGG, VMH, KEGG or MetaCyc, so a group may be only a fragment of its pathway.

1. Serine-phosphoethanolamine ethanolaminephosphohydrolase (rxn02026_c0), EC 3.1.4.13
   H2O + Serine phosphoethanolamine <-> L-Serine + H+ + Phosphoethanolamine  (cytosol_0)
   Genes: fig|529507.6.peg.2296

2. CTP:ethanolamine-phosphate cytidylyltransferase (rxn01479_c0), EC 2.7.7.14
   CTP + Phosphoethanolamine <-> PPi + CDPethanolamine  (cytosol_0)
   Genes: fig|529507.6.peg.418

3. sn-Glycero-3-phosphocholine glycerophosphohydrolase (rxn00758_c0), EC 3.1.4.2, 3.1.4.46
   H2O + Glycerophosphocholine -> H+ + Glycerol-3-phosphate + Choline  (cytosol_0)
   Genes: fig|529507.6.peg.344 or fig|529507.6.peg.3537

4. sn-Glycerol-3-phosphate:NADP+ 2-oxidoreductase (rxn00612_c0), EC 1.1.1.94
   NADP + Glycerol-3-phosphate <-> NADPH + H+ + Glycerone-phosphate  (cytosol_0)
   Genes: fig|529507.6.peg.3111 or fig|529507.6.peg.3111

5. sn-Glycerol-3-phosphate:NAD+ 2-oxidoreductase (rxn00611_c0), EC 1.1.1.8, 1.1.1.94
   NAD + Glycerol-3-phosphate <-> NADH + H+ + Glycerone-phosphate  (cytosol_0)
   Genes: fig|529507.6.peg.3111 or fig|529507.6.peg.3111

6. Acyl-CoA:glycerone-phosphate O-acyltransferase (rxn05919_c0), EC 2.3.1.42
   Glycerone-phosphate + Acyl-CoA <-> CoA + Acylglycerone phosphate  (cytosol_0)
   Genes: fig|529507.6.peg.2695

7. sn-Glycerol-3-phosphate:(acceptor) 2-oxidoreductase (rxn00616_c0), EC 1.1.5.3, 1.1.99.5
   FAD + H+ + Glycerol-3-phosphate <-> Glycerone-phosphate + FADH2  (cytosol_0)
   Genes: fig|529507.6.peg.3512 or fig|529507.6.peg.2861 or fig|529507.6.peg.3511

8. Phosphatidylcholine:sterol O-acyltransferase (rxn06098_c0), EC 2.3.1.43
   Sterol + Lecithin <-> 2-Lysolecithin + Steryl ester  (cytosol_0)
   Genes: fig|529507.6.peg.588

9. sn-Glycero-3-phosphoethanolamine glycerophosphohydrolase (rxn01073_c0), EC 3.1.4.2, 3.1.4.46
   H2O + Glycerophosphoethanolamine -> H+ + Glycerol-3-phosphate + Aminoethanol  (cytosol_0)
   Genes: fig|529507.6.peg.3537 or fig|529507.6.peg.344

10. ethanolamine ammonia lyase acetaldehyde forming (rxn00539_c0), EC 4.3.1.7
   Aminoethanol -> NH3 + Acetaldehyde  (cytosol_0)
   Genes: fig|529507.6.peg.863

Genes: fig|529507.6.peg.863, fig|529507.6.peg.3111, fig|529507.6.peg.2296, fig|529507.6.peg.344, fig|529507.6.peg.3537, fig|529507.6.peg.588, fig|529507.6.peg.418, fig|529507.6.peg.2695, fig|529507.6.peg.3512, fig|529507.6.peg.2861, fig|529507.6.peg.3511